tacidophilum (SophiaSantos/DesignOptimizationMicrobialCommunities), a genome-scale metabolic model of an organism or community that the file does not name: subsystems with one or two reactions
The model file names no subsystems; reactions are grouped by the subsystem or pathway that their identifiers have in BiGG, VMH, KEGG or MetaCyc, so a group may be only a fragment of its pathway.

6-hydroxymethyl-dihydropterin diphosphate biosynthesis II (Methanocaldococcus)
- h2o_H2O + C20567_7,8-Dihydroneopterin 2',3'-cyclic phosphate <=> C20566_7,8-Dihydroneopterin 2'-phosphate in the cytoplasmic. 7,8-Dihydroneopterin 2',3'-cyclic phosphate + H2O <=> 7,8-Dihydroneopterin 2'-phosphate, no gene assigned.